One subsystem of ModelinRefCondition_acmana (SystemsBioinformatics/cbmpy), a genome-scale metabolic model of an organism or community that the file does not name: 6 reactions.
The model file names no subsystems; reactions are grouped by the subsystem or pathway that their identifiers have in BiGG, VMH, KEGG or MetaCyc, so a group may be only a fragment of its pathway.

1. alanine racemase, EC 5.1.1.1
   L-Alanine <-> D-Alanine  (cytosol)

2. aspartate-semialdehyde dehydrogenase, irreversible
   H+ + NADPH + 4-Phospho-L-aspartate -> NADP+ + Phosphate + L-Aspartate 4-semialdehyde  (cytosol)

3. L-asparaginase, EC 3.5.1.1, 3.5.1.38, 3.5.5.4
   H2O + L-Asparagine -> L-Aspartate + Ammonium  (cytosol)

4. aspartate transaminase, EC 2.6.1.1
   2-Oxoglutarate + L-Aspartate <-> L-Glutamate + Oxaloacetate  (cytosol)

5. L-aspartate oxidase, EC 1.4.3.16, 1.4.3.2
   L-Aspartate + H2O + O2 -> Ammonium + Oxaloacetate + Hydrogen peroxide  (cytosol)

6. asparagine synthase (glutamine-hydrolysing), EC 6.3.5.4
   ATP + H2O + L-Glutamine + L-Aspartate -> H+ + Diphosphate + L-Glutamate + AMP + L-Asparagine  (cytosol)

Subsystem: Alanine and Aspartate Metabolism